Metabolic pathways - Chlamydia trachomatis D-EC (part 3 of 3)
KEGG pathway ctd01100
Organism: Chlamydia trachomatis D-EC (Prokaryotes > Bacteria > Chlamydiota > Chlamydia)
Genes are placed on KEGG's reference pathway by orthology. The organism may not use every step.

Further reactions
Dehypoxanthine futalosine <=> Cyclic dehypoxanthine futalosine. Dehypoxanthine futalosine + S-Adenosyl-L-methionine <=> Cyclic dehypoxanthine futalosine + 5'-Deoxyadenosine + L-Methionine (R08588, EC 1.21.98.1). Catalysed by cyclic dehypoxanthinyl futalosine synthase: CTDEC_0767.
Indoleglycerol phosphate <=> L-Tryptophan. L-Serine + Indoleglycerol phosphate <=> L-Tryptophan + D-Glyceraldehyde 3-phosphate + H2O (R02722, EC 4.2.1.20). Catalysed by tryptophan synthase alpha chain: trpA; tryptophan synthase beta chain: trpB.
(2R)-3-Sulfolactate <=> 3-Sulfopyruvate. (2R)-3-Sulfolactate + NAD+ <=> 3-Sulfopyruvate + NADH + H+ (R07136, EC 1.1.1.37). Catalysed by malate dehydrogenase: mdhC.
L-Tyrosine <=> 3-(4-Hydroxyphenyl)pyruvate. L-Tyrosine + 2-Oxoglutarate <=> 3-(4-Hydroxyphenyl)pyruvate + L-Glutamate (R00734, EC 2.6.1.1). Catalysed by aspartate aminotransferase: tyrB.
Dephospho-CoA <=> CoA. ATP + Dephospho-CoA <=> ADP + CoA (R00130, EC 2.7.1.24). Catalysed by dephospho-CoA kinase: coaE (CTDEC_0492).
N-Acetyl-alpha-D-galactosamine 1-phosphate <=> UDP-N-acetyl-D-galactosamine. UTP + N-Acetyl-alpha-D-galactosamine 1-phosphate <=> Diphosphate + UDP-N-acetyl-D-galactosamine (R10183, EC 2.7.7.83). Catalysed by UDP-N-acetylglucosamine/UDP-N-acetylgalactosamine diphosphorylase: CTDEC_0715.
L-Arginine <=> Agmatine. L-Arginine <=> Agmatine + CO2 (R00566, EC 4.1.1.19). Catalysed by arginine decarboxylase: CTDEC_0373.
Sulfite <=> Hydrogen sulfide. Hydrogen sulfide + 3 NADP+ + 3 H2O <=> Sulfite + 3 NADPH + 3 H+ (R00858, EC 1.8.1.2). Catalysed by sulfite reductase (NADPH) flavoprotein alpha-component: cysJ (CTDEC_0435).
Dihydrolipoylprotein <=> Lipoylprotein. Dihydrolipoylprotein + NAD+ <=> Lipoylprotein + NADH + H+ (R03815, EC 1.8.1.4). Catalysed by dihydrolipoyl dehydrogenase: lpdA.
Phenylpyruvate <=> L-Phenylalanine. L-Phenylalanine + 2-Oxoglutarate <=> Phenylpyruvate + L-Glutamate (R00694, EC 2.6.1.1). Catalysed by aspartate aminotransferase: tyrB.
Starch <=> D-Glucose 1-phosphate. Starch + Orthophosphate <=> Amylose + D-Glucose 1-phosphate (R02111, EC 2.4.1.1). Catalysed by glycogen phosphorylase: glgP (CTDEC_0248); 4-alpha-glucanotransferase: malQ (CTDEC_0087).
2-Oxoadipate <=> Glutaryl-CoA. 2-Oxoadipate + CoA + NAD+ <=> Glutaryl-CoA + CO2 + NADH + H+ (R01933, EC 1.2.1.-). Catalysed by dihydrolipoyl dehydrogenase: lpdA; 2-oxoglutarate dehydrogenase E2 component (dihydrolipoamide succinyltransferase): sucB_1, sucB_2.
Malonyl-[acyl-carrier protein] + Hexadecanoyl-[acp] <=> 3-Oxostearoyl-[acp]. Hexadecanoyl-[acp] + Malonyl-[acyl-carrier protein] <=> 3-Oxostearoyl-[acp] + Acyl-carrier protein + CO2 (R07762, EC 2.3.1.179). Catalysed by 3-oxoacyl-[acyl-carrier-protein] synthase II: fabF.
3-Oxostearoyl-[acp] <=> (3R)-3-Hydroxyoctadecanoyl-[acyl-carrier protein]. 3-Oxostearoyl-[acp] + NADPH + H+ <=> (3R)-3-Hydroxyoctadecanoyl-[acyl-carrier protein] + NADP+ (R07763, EC 1.1.1.100). Catalysed by 3-oxoacyl-[acyl-carrier protein] reductase: fabG.
(3R)-3-Hydroxyoctadecanoyl-[acyl-carrier protein] <=> (2E)-Octadecenoyl-[acp]. (3R)-3-Hydroxyoctadecanoyl-[acyl-carrier protein] <=> (2E)-Octadecenoyl-[acp] + H2O (R07764, EC 2.3.1.-, 4.2.1.-). Catalysed by 3-hydroxyacyl-[acyl-carrier-protein] dehydratase: fabZ.
(2E)-Octadecenoyl-[acp] <=> Octadecanoyl-[acyl-carrier protein]. (2E)-Octadecenoyl-[acp] + NADH + H+ <=> Octadecanoyl-[acyl-carrier protein] + NAD+ (R07765, EC 1.3.1.9). Catalysed by enoyl-[acyl-carrier protein] reductase I: fabI.
Octanoic acid <=> [Lipoyl-carrier protein E2]-N6-octanoyl-L-lysine. ATP + Octanoic acid + Lipoyl-carrier protein E2 <=> [Lipoyl-carrier protein E2]-N6-octanoyl-L-lysine + AMP + Diphosphate (R12429, EC 6.3.1.20). Catalysed by lipoate---protein ligase: lplA_1 (CTDEC_0285), lplA_2 (CTDEC_0499).
CoA <=> Acyl-carrier protein. CoA + Apo-[acyl-carrier protein] <=> Adenosine 3',5'-bisphosphate + Acyl-carrier protein (R01625, EC 2.7.8.7). Catalysed by holo-[acyl-carrier protein] synthase: acpS (CTDEC_0100).
(4R)-4-Hydroxy-2-oxoglutarate <=> L-erythro-4-Hydroxyglutamate. L-erythro-4-Hydroxyglutamate + 2-Oxoglutarate <=> (4R)-4-Hydroxy-2-oxoglutarate + L-Glutamate (R05052, EC 2.6.1.1). Catalysed by aspartate aminotransferase: tyrB.
alpha-D-Ribose 1,2-cyclic phosphate 5-phosphate <=> D-Ribose 1,5-bisphosphate. alpha-D-Ribose 1,2-cyclic phosphate 5-phosphate + H2O <=> D-Ribose 1,5-bisphosphate (R10205, EC 3.1.4.55). Catalysed by phosphoribosyl 1,2-cyclic phosphate phosphodiesterase: phnP (CTDEC_0380).
Pyruvate <=> Acetyl-CoA. Pyruvate + CoA + NAD+ <=> Acetyl-CoA + CO2 + NADH + H+ (R00209, EC 1.2.1.104). Catalysed by pyruvate dehydrogenase E1 component subunit alpha: pdhA (CTDEC_0245); pyruvate dehydrogenase E1 component subunit beta: pdhB (CTDEC_0246); dihydrolipoyl dehydrogenase: lpdA; pyruvate dehydrogenase E2 component (dihydrolipoyllysine-residue acetyltransferase): pdhC (CTDEC_0247).
L-Cysteate <=> 3-Sulfopyruvate. L-Cysteate + 2-Oxoglutarate <=> 3-Sulfopyruvate + L-Glutamate (R02433, EC 2.6.1.1). Catalysed by aspartate aminotransferase: tyrB.
D-Alanine <=> D-Alanyl-D-alanine. ATP + 2 D-Alanine <=> ADP + Orthophosphate + D-Alanyl-D-alanine (R01150, EC 6.3.2.4). Catalysed by D-alanine-D-alanine ligase: murC (CTDEC_0762).
3-Sulfinylpyruvate <=> 3-Sulfino-L-alanine. 3-Sulfino-L-alanine + 2-Oxoglutarate <=> 3-Sulfinylpyruvate + L-Glutamate (R02619, EC 2.6.1.1). Catalysed by aspartate aminotransferase: tyrB.
L-Cysteine + [Enzyme]-cysteine <=> [Enzyme]-S-sulfanylcysteine. [Enzyme]-cysteine + L-Cysteine <=> [Enzyme]-S-sulfanylcysteine + L-Alanine (R07460, EC 2.8.1.7). Catalysed by cysteine desulfurase: nifS (CTDEC_0258), nifS (CTDEC_0721).
Mercaptopyruvate <=> L-Cysteine. L-Cysteine + 2-Oxoglutarate <=> Mercaptopyruvate + Glutamate (R00896, EC 2.6.1.1). Catalysed by aspartate aminotransferase: tyrB.
Phosphoenolpyruvate <=> Pyruvate. Nucleoside triphosphate + Pyruvate <=> NDP + Phosphoenolpyruvate (R02320, EC 2.7.1.40). Catalysed by pyruvate kinase: pykF.
2-Oxoglutarate <=> Succinyl-CoA. 2-Oxoglutarate + CoA + NAD+ <=> Succinyl-CoA + CO2 + NADH + H+ (R08549, EC 1.2.1.105). Catalysed by 2-oxoglutarate dehydrogenase E1 component: sucA; dihydrolipoyl dehydrogenase: lpdA; 2-oxoglutarate dehydrogenase E2 component (dihydrolipoamide succinyltransferase): sucB_1, sucB_2.
Itaconate <=> Itaconyl-CoA. ATP + Itaconate + CoA <=> ADP + Orthophosphate + Itaconyl-CoA (R02404, EC 6.2.1.5). Catalysed by succinyl-CoA synthetase alpha subunit: sucD; succinyl-CoA synthetase beta subunit: sucC.
D-Fructose 6-phosphate <=> D-Fructose 1,6-bisphosphate. Diphosphate + D-Fructose 6-phosphate <=> Orthophosphate + D-Fructose 1,6-bisphosphate (R00764, EC 2.7.1.90). Catalysed by diphosphate-dependent phosphofructokinase: pfkA_2 (CTDEC_0207).
GDP <=> GTP. GTP + Pyruvate <=> GDP + Phosphoenolpyruvate (R00430, EC 2.7.1.40). Catalysed by pyruvate kinase: pykF.
Xanthosine 5'-phosphate <=> Xanthosine. Xanthosine 5'-phosphate + H2O <=> Xanthosine + Orthophosphate (R02719, EC 3.1.3.5). Catalysed by 5'/3'-nucleotidase: surE.
dGTP <=> dGMP. dGTP + H2O <=> dGMP + Diphosphate (R01855, EC 3.6.1.-). Catalysed by XTP/dITP diphosphohydrolase: yggV (CTDEC_0606).
Deoxyguanosine <=> dGMP. dGMP + H2O <=> Deoxyguanosine + Orthophosphate (R01968, EC 3.1.3.5). Catalysed by 5'/3'-nucleotidase: surE.
Dihydrofolate <=> Folate. Dihydrofolate + NAD+ <=> Folate + NADH + H+ (R02235, EC 1.5.1.3). Catalysed by dihydrofolate reductase: folA.
Folate <=> Tetrahydrofolate. Tetrahydrofolate + 2 NAD+ <=> Folate + 2 NADH + 2 H+ (R00937, EC 1.5.1.3). Catalysed by dihydrofolate reductase: folA.
Folinic acid <=> 5,10-Methenyltetrahydrofolate. ATP + Folinic acid + H+ <=> ADP + Orthophosphate + 5,10-Methenyltetrahydrofolate (R02301, EC 6.3.3.2). Catalysed by 5-formyltetrahydrofolate cyclo-ligase: ygfA (CTDEC_0649).
Tetrahydrofolate <=> 10-Formyltetrahydrofolate. L-Methionyl-tRNA + 10-Formyltetrahydrofolate <=> Tetrahydrofolate + N-Formylmethionyl-tRNA (R03940, EC 2.1.2.9). Catalysed by methionyl-tRNA formyltransferase: fmt (CTDEC_0530).
Folate <=> Tetrahydrofolate. Tetrahydrofolate + 2 NADP+ <=> Folate + 2 NADPH + 2 H+ (R00940, EC 1.5.1.3). Catalysed by dihydrofolate reductase: folA.
Dihydrofolate <=> Folate. Dihydrofolate + NADP+ <=> Folate + NADPH + H+ (R02236, EC 1.5.1.3). Catalysed by dihydrofolate reductase: folA.
AMP <=> Adenine. AMP + H2O <=> Adenine + D-Ribose 5-phosphate (R00182, EC 3.2.2.4). Catalysed by AMP nucleosidase: amn (CTDEC_0751).
Adenosine <=> Adenine. Adenosine + Orthophosphate <=> Adenine + alpha-D-Ribose 1-phosphate (R01561, EC 2.4.2.1). Catalysed by purine-nucleoside/S-methyl-5'-thioadenosine phosphorylase / adenosine deaminase: yfiH.
dATP <=> dADP. dATP + Pyruvate <=> dADP + Phosphoenolpyruvate (R01138, EC 2.7.1.40). Catalysed by pyruvate kinase: pykF.
dADP <=> dAMP. ATP + dAMP <=> ADP + dADP (R01547, EC 2.7.4.3). Catalysed by adenylate kinase: adk.
dAMP <=> Deoxyadenosine. dAMP + H2O <=> Deoxyadenosine + Orthophosphate (R02088, EC 3.1.3.5). Catalysed by 5'/3'-nucleotidase: surE.
Dimethylallyl diphosphate <=> tRNA containing 6-isopentenyladenosine. Dimethylallyl diphosphate + tRNA adenine <=> Diphosphate + tRNA containing 6-isopentenyladenosine (R01122, EC 2.5.1.75). Catalysed by tRNA dimethylallyltransferase: miaA (CTDEC_0766).
3-Methyl-2-oxobutanoic acid <=> [Dihydrolipoyllysine-residue (2-methylpropanoyl)transferase] S-(2-methylpropanoyl)dihydrolipoyllysine. 3-Methyl-2-oxobutanoic acid + Enzyme N6-(lipoyl)lysine <=> [Dihydrolipoyllysine-residue (2-methylpropanoyl)transferase] S-(2-methylpropanoyl)dihydrolipoyllysine + CO2 (R01701, EC 1.2.4.4). Catalysed by 2-oxoisovalerate dehydrogenase E1 component: pdhA_B.
2-Oxobutanoate <=> 2-(alpha-Hydroxypropyl)thiamine diphosphate. 2-Oxobutanoate + Thiamin diphosphate <=> 2-(alpha-Hydroxypropyl)thiamine diphosphate + CO2 (R10996, EC 1.2.4.4). Catalysed by 2-oxoisovalerate dehydrogenase E1 component: pdhA_B.
2-(alpha-Hydroxypropyl)thiamine diphosphate <=> Enzyme N6-(S-propyldihydrolipoyl)lysine. 2-(alpha-Hydroxypropyl)thiamine diphosphate + Enzyme N6-(lipoyl)lysine <=> Enzyme N6-(S-propyldihydrolipoyl)lysine + Thiamin diphosphate (R10997, EC 1.2.4.4). Catalysed by 2-oxoisovalerate dehydrogenase E1 component: pdhA_B.
(S)-3-Methyl-2-oxopentanoic acid <=> [Dihydrolipoyllysine-residue (2-methylpropanoyl)transferase] S-(2-methylbutanoyl)dihydrolipoyllysine. (S)-3-Methyl-2-oxopentanoic acid + Enzyme N6-(lipoyl)lysine <=> [Dihydrolipoyllysine-residue (2-methylpropanoyl)transferase] S-(2-methylbutanoyl)dihydrolipoyllysine + CO2 (R04225, EC 1.2.4.4). Catalysed by 2-oxoisovalerate dehydrogenase E1 component: pdhA_B.
D-Fructose 1-phosphate <=> Glycerone phosphate. D-Fructose 1-phosphate <=> Glycerone phosphate + D-Glyceraldehyde (R02568, EC 4.1.2.13). Catalysed by fructose-bisphosphate aldolase, class I: dhnA.
CTP <=> CMP. CTP + H2O <=> CMP + Diphosphate (R00515, EC 3.6.1.-). Catalysed by nucleoside triphosphate pyrophosphatase: maf (CTDEC_0349).
CMP <=> Cytidine. CMP + H2O <=> Cytidine + Orthophosphate (R00511, EC 3.1.3.5). Catalysed by 5'/3'-nucleotidase: surE.
CDP <=> CMP. ATP + CMP <=> ADP + CDP (R00512, EC 2.7.4.25). Catalysed by CMP/dCMP kinase: cmk (CTDEC_0452).
dCTP <=> dUTP. dCTP + H2O <=> dUTP + Ammonia (R02325, EC 3.5.4.13). Catalysed by dCTP deaminase: dcd (CTDEC_0039).
dUDP <=> dUMP. ATP + dUMP <=> ADP + dUDP (R02098, EC 2.7.4.9). Catalysed by dTMP kinase: tmk.
L-Serine <=> 5,10-Methylenetetrahydromethanopterin. L-Serine + 5,6,7,8-Tetrahydromethanopterin <=> 5,10-Methylenetetrahydromethanopterin + Glycine + H2O (R09099, EC 2.1.2.1). Catalysed by glycine hydroxymethyltransferase: glyA.
Uroporphyrinogen I <=> Coproporphyrinogen I. Uroporphyrinogen I <=> Coproporphyrinogen I + 4 CO2 (R04972, EC 4.1.1.37). Catalysed by uroporphyrinogen decarboxylase: hemE.
UMP <=> UTP. UTP + H2O <=> UMP + Diphosphate (R00662, EC 3.6.1.-). Catalysed by nucleoside triphosphate pyrophosphatase: maf.
UMP <=> Uridine. UMP + H2O <=> Uridine + Orthophosphate (R00963, EC 3.1.3.5). Catalysed by 5'/3'-nucleotidase: surE.
Thiamin diphosphate <=> Thiamin triphosphate. Thiamin diphosphate + ADP <=> Thiamin triphosphate + AMP (R11319, EC 2.7.4.3). Catalysed by adenylate kinase: adk.
2-Polyprenyl-6-methoxy-1,4-benzoquinone <=> 2-Polyprenyl-3-methyl-6-methoxy-1,4-benzoquinone. 2-Polyprenyl-6-methoxy-1,4-benzoquinone + S-Adenosyl-L-methionine <=> 2-Polyprenyl-3-methyl-6-methoxy-1,4-benzoquinone + S-Adenosyl-L-homocysteine (R08774). Catalysed by demethylmenaquinone methyltransferase / 2-methoxy-6-polyprenyl-1,4-benzoquinol methylase: ubiE.
Links Ubiquinol and Ubiquinone. 2 Ubiquinol + Oxygen + 4 H+ <=> 2 Ubiquinone + 2 H2O + 4 H+ (R11325, EC 7.1.1.7). Catalysed by cytochrome bd ubiquinol oxidase subunit I: cydA (CTDEC_0013); cytochrome bd ubiquinol oxidase subunit II: cydB (CTDEC_0014).
meso-2,6-Diaminoheptanedioate <=> UDP-N-acetylmuramoyl-L-alanyl-gamma-D-glutamyl-meso-2,6-diaminopimelate. ATP + UDP-N-acetylmuramoyl-L-alanyl-D-glutamate + meso-2,6-Diaminoheptanedioate <=> ADP + Orthophosphate + UDP-N-acetylmuramoyl-L-alanyl-gamma-D-glutamyl-meso-2,6-diaminopimelate (R02788, EC 6.3.2.13). Catalysed by UDP-N-acetylmuramoyl-L-alanyl-D-glutamate--2,6-diaminopimelate ligase: murE (CTDEC_0269).
UDP-N-acetylmuramoyl-L-alanyl-gamma-D-glutamyl-meso-2,6-diaminopimelate <=> UDP-N-acetylmuramoyl-L-alanyl-D-glutamyl-6-carboxy-L-lysyl-D-alanyl-D-alanine. ATP + UDP-N-acetylmuramoyl-L-alanyl-gamma-D-glutamyl-meso-2,6-diaminopimelate + D-Alanyl-D-alanine <=> ADP + Orthophosphate + UDP-N-acetylmuramoyl-L-alanyl-D-glutamyl-6-carboxy-L-lysyl-D-alanyl-D-alanine (R04617, EC 6.3.2.10). Catalysed by UDP-N-acetylmuramoyl-tripeptide--D-alanyl-D-alanine ligase: murF (CTDEC_0756).
UDP-N-acetylmuramoyl-L-alanyl-D-glutamyl-6-carboxy-L-lysyl-D-alanyl-D-alanine <=> Undecaprenyl-diphospho-N-acetylmuramoyl-L-alanyl-D-glutamyl-meso-2,6-diaminopimeloyl-D-alanyl-D-alanine. UDP-N-acetylmuramoyl-L-alanyl-D-glutamyl-6-carboxy-L-lysyl-D-alanyl-D-alanine + di-trans,poly-cis-Undecaprenyl phosphate <=> UMP + Undecaprenyl-diphospho-N-acetylmuramoyl-L-alanyl-D-glutamyl-meso-2,6-diaminopimeloyl-D-alanyl-D-alanine (R05630, EC 2.7.8.13). Catalysed by phospho-N-acetylmuramoyl-pentapeptide-transferase: mraY (CTDEC_0757).
Undecaprenyl-diphospho-N-acetylmuramoyl-L-alanyl-D-glutamyl-meso-2,6-diaminopimeloyl-D-alanyl-D-alanine <=> Undecaprenyl-diphospho-N-acetylmuramoyl-(N-acetylglucosamine)-L-alanyl-D-glutamyl-meso-2,6-diaminopimeloyl-D-alanyl-D-alanine. Undecaprenyl-diphospho-N-acetylmuramoyl-L-alanyl-D-glutamyl-meso-2,6-diaminopimeloyl-D-alanyl-D-alanine + UDP-N-acetyl-alpha-D-glucosamine <=> Undecaprenyl-diphospho-N-acetylmuramoyl-(N-acetylglucosamine)-L-alanyl-D-glutamyl-meso-2,6-diaminopimeloyl-D-alanyl-D-alanine + UDP (R05032, EC 2.4.1.227). Catalysed by UDP-N-acetylglucosamine--N-acetylmuramyl-(pentapeptide) pyrophosphoryl-undecaprenol N-acetylglucosamine transferase: murG (CTDEC_0761).
Nicotinate D-ribonucleotide <=> Nicotinate D-ribonucleoside. Nicotinate D-ribonucleotide + H2O <=> Nicotinate D-ribonucleoside + Orthophosphate (R03346, EC 3.1.3.5). Catalysed by 5'/3'-nucleotidase: surE.
dGDP <=> dGTP. dGTP + Pyruvate <=> dGDP + Phosphoenolpyruvate (R01858, EC 2.7.1.40). Catalysed by pyruvate kinase: pykF.
dGDP <=> dGMP. ATP + dGMP <=> ADP + dGDP (R02090, EC 2.7.4.8). Catalysed by guanylate kinase: gmk.
dCDP <=> dCMP. ATP + dCMP <=> ADP + dCDP (R01665, EC 2.7.4.25). Catalysed by CMP/dCMP kinase: cmk.
Links Enzyme N6-(lipoyl)lysine + 4-Methyl-2-oxopentanoate and [Dihydrolipoyllysine-residue (2-methylpropanoyl)transferase] S-(3-methylbutanoyl)dihydrolipoyllysine. 4-Methyl-2-oxopentanoate + Enzyme N6-(lipoyl)lysine <=> [Dihydrolipoyllysine-residue (2-methylpropanoyl)transferase] S-(3-methylbutanoyl)dihydrolipoyllysine + CO2 (R01702, EC 1.2.4.4). Catalysed by 2-oxoisovalerate dehydrogenase E1 component: pdhA_B.
Indole <=> L-Tryptophan. L-Serine + Indole <=> L-Tryptophan + H2O (R00674, EC 4.2.1.20). Catalysed by tryptophan synthase alpha chain: trpA; tryptophan synthase beta chain: trpB.
dTTP <=> dTMP. dTTP + H2O <=> dTMP + Diphosphate (R11323, EC 3.6.1.-). Catalysed by nucleoside triphosphate pyrophosphatase: maf.
Thymidine <=> dTMP. dTMP + H2O <=> Thymidine + Orthophosphate (R01569, EC 3.1.3.5). Catalysed by 5'/3'-nucleotidase: surE.
Biotin <=> Biotinyl-5'-AMP. ATP + Biotin <=> Diphosphate + Biotinyl-5'-AMP (R01074, EC 6.3.4.15). Catalysed by BirA family transcriptional regulator, biotin operon repressor / biotin---[acetyl-CoA-carboxylase] ligase: birA (CTDEC_0725).
Biotinyl-5'-AMP <=> Holo-[carboxylase]. Biotinyl-5'-AMP + Apo-[carboxylase] <=> AMP + Holo-[carboxylase] (R05145, EC 6.3.4.15). Catalysed by BirA family transcriptional regulator, biotin operon repressor / biotin---[acetyl-CoA-carboxylase] ligase: birA.
Maltose <=> D-Glucose. Amylose + n D-Glucose <=> n Maltose (R05196, EC 2.4.1.25). Catalysed by 4-alpha-glucanotransferase: malQ.
Tetrahydrobiopterin <=> 7,8-Dihydrobiopterin. Tetrahydrobiopterin + NADP+ <=> 7,8-Dihydrobiopterin + NADPH + H+ (R11765, EC 1.5.1.3). Catalysed by dihydrofolate reductase: folA.
Reduced FMN <=> Prenylated FMNH2. Dimethylallyl phosphate + Reduced FMN <=> Prenylated FMNH2 + Orthophosphate (R11225, EC 2.5.1.129). Catalysed by flavin prenyltransferase: ubiX.
D-Tagatose 6-phosphate <=> D-Tagatose 1,6-bisphosphate. D-Tagatose 6-phosphate + ATP <=> D-Tagatose 1,6-bisphosphate + ADP (R03236, EC 2.7.1.11). Catalysed by 6-phosphofructokinase 1: pfkA_1.
D-Tagatose 6-phosphate <=> D-Tagatose 1,6-bisphosphate. CTP + D-Tagatose 6-phosphate <=> CDP + D-Tagatose 1,6-bisphosphate (R03237, EC 2.7.1.11). Catalysed by 6-phosphofructokinase 1: pfkA_1.
D-Tagatose 6-phosphate <=> D-Tagatose 1,6-bisphosphate. UTP + D-Tagatose 6-phosphate <=> UDP + D-Tagatose 1,6-bisphosphate (R03238, EC 2.7.1.11). Catalysed by 6-phosphofructokinase 1: pfkA_1.
D-Tagatose 6-phosphate <=> D-Tagatose 1,6-bisphosphate. ITP + D-Tagatose 6-phosphate <=> IDP + D-Tagatose 1,6-bisphosphate (R03239, EC 2.7.1.11). Catalysed by 6-phosphofructokinase 1: pfkA_1.
3'-Phosphoadenylyl sulfate <=> Adenylyl sulfate. 3'-Phosphoadenylyl sulfate + H2O <=> Adenylyl sulfate + Orthophosphate (R00508, EC 3.1.3.7). Catalysed by 3'(2'), 5'-bisphosphate nucleotidase: cysQ (CTDEC_0774).
sn-Glycerol 3-phosphate <=> Glycerone phosphate. sn-Glycerol 3-phosphate + NAD+ <=> Glycerone phosphate + NADH + H+ (R00842, EC 1.1.1.94). Catalysed by glycerol-3-phosphate dehydrogenase (NAD(P)+): gpsA (CTDEC_0714).
sn-Glycerol 3-phosphate <=> Glycerone phosphate. sn-Glycerol 3-phosphate + NADP+ <=> Glycerone phosphate + NADPH + H+ (R00844, EC 1.1.1.94). Catalysed by glycerol-3-phosphate dehydrogenase (NAD(P)+): gpsA.
CDP-diacylglycerol <=> Phosphatidylglycerophosphate. CDP-diacylglycerol + sn-Glycerol 3-phosphate <=> CMP + Phosphatidylglycerophosphate (R01801, EC 2.7.8.5). Catalysed by CDP-diacylglycerol---glycerol-3-phosphate 3-phosphatidyltransferase: pgsA_1 (CTDEC_0496), pgsA_2 (CTDEC_0797).
D-Glucose 6-phosphate <=> D-Fructose 6-phosphate (R00771, EC 5.3.1.9). Catalysed by glucose-6-phosphate isomerase: pgi.
Cys-Gly <=> Glycine + L-Cysteine. Cys-Gly + H2O <=> L-Cysteine + Glycine (R00899, EC 3.4.11.1). Catalysed by leucyl aminopeptidase: pepA (CTDEC_0045).
R-S-Cysteinylglycine <=> S-Substituted L-cysteine. R-S-Cysteinylglycine + H2O <=> S-Substituted L-cysteine + Glycine (R04951, EC 3.4.11.1). Catalysed by leucyl aminopeptidase: pepA.
ITP <=> IMP. ITP + H2O <=> IMP + Diphosphate (R00720, EC 3.6.1.66). Catalysed by XTP/dITP diphosphohydrolase: yggV.
ITP <=> IDP. ATP + IDP <=> ADP + ITP (R00722, EC 2.7.4.6). Catalysed by nucleoside-diphosphate kinase: ndk.
Acyl-[acyl-carrier protein] <=> trans-2,3-Dehydroacyl-[acyl-carrier protein]. Acyl-[acyl-carrier protein] + NADP+ <=> trans-2,3-Dehydroacyl-[acyl-carrier protein] + NADPH + H+ (R01404, EC 1.3.1.10). Catalysed by enoyl-[acyl-carrier protein] reductase I: fabI.
Deoxycytidine <=> dCMP. dCMP + H2O <=> Deoxycytidine + Orthophosphate (R01664, EC 3.1.3.5). Catalysed by 5'/3'-nucleotidase: surE.
Nicotinamide-beta-riboside <=> Nicotinamide D-ribonucleotide. Nicotinamide D-ribonucleotide + H2O <=> Nicotinamide-beta-riboside + Orthophosphate (R02323, EC 3.1.3.5). Catalysed by 5'/3'-nucleotidase: surE.
Deoxyuridine <=> dUMP. dUMP + H2O <=> Deoxyuridine + Orthophosphate (R02102, EC 3.1.3.5). Catalysed by 5'/3'-nucleotidase: surE.
beta-D-Fructose 6-phosphate <=> alpha-D-Glucose 6-phosphate. alpha-D-Glucose 6-phosphate <=> beta-D-Fructose 6-phosphate (R02740, EC 5.3.1.9). Catalysed by glucose-6-phosphate isomerase: pgi.
3-Oxoacyl-[acyl-carrier protein] <=> (3R)-3-Hydroxyacyl-[acyl-carrier protein]. (3R)-3-Hydroxyacyl-[acyl-carrier protein] + NADP+ <=> 3-Oxoacyl-[acyl-carrier protein] + NADPH + H+ (R02767, EC 1.1.1.100). Catalysed by 3-oxoacyl-[acyl-carrier protein] reductase: fabG.
(3R)-3-Hydroxyacyl-[acyl-carrier protein] <=> trans-2,3-Dehydroacyl-[acyl-carrier protein]. (3R)-3-Hydroxyacyl-[acyl-carrier protein] <=> trans-2,3-Dehydroacyl-[acyl-carrier protein] + H2O (R10208, EC 4.2.1.59). Catalysed by 3-hydroxyacyl-[acyl-carrier-protein] dehydratase: fabZ.
UDP-N-acetylmuramoyl-L-alanine <=> UDP-N-acetylmuramoyl-L-alanyl-D-glutamate. ATP + UDP-N-acetylmuramoyl-L-alanine + D-Glutamate <=> ADP + Orthophosphate + UDP-N-acetylmuramoyl-L-alanyl-D-glutamate (R02783, EC 6.3.2.9). Catalysed by UDP-N-acetylmuramoylalanine--D-glutamate ligase: murD (CTDEC_0758).
UDP-N-acetylmuramoyl-L-alanyl-gamma-D-glutamyl-L-lysine <=> UDPMurNAc(oyl-L-Ala-D-gamma-Glu-L-Lys-D-Ala-D-Ala). ATP + UDP-N-acetylmuramoyl-L-alanyl-gamma-D-glutamyl-L-lysine + D-Alanyl-D-alanine <=> ADP + Orthophosphate + UDPMurNAc(oyl-L-Ala-D-gamma-Glu-L-Lys-D-Ala-D-Ala) (R04573, EC 6.3.2.10). Catalysed by UDP-N-acetylmuramoyl-tripeptide--D-alanyl-D-alanine ligase: murF.
UDPMurNAc(oyl-L-Ala-D-gamma-Glu-L-Lys-D-Ala-D-Ala) <=> MurAc(oyl-L-Ala-D-gamma-Glu-L-Lys-D-Ala-D-Ala)-diphospho-undecaprenol. UDPMurNAc(oyl-L-Ala-D-gamma-Glu-L-Lys-D-Ala-D-Ala) + di-trans,poly-cis-Undecaprenyl phosphate <=> UMP + MurAc(oyl-L-Ala-D-gamma-Glu-L-Lys-D-Ala-D-Ala)-diphospho-undecaprenol (R05629, EC 2.7.8.13). Catalysed by phospho-N-acetylmuramoyl-pentapeptide-transferase: mraY.
MurAc(oyl-L-Ala-D-gamma-Glu-L-Lys-D-Ala-D-Ala)-diphospho-undecaprenol <=> Undecaprenyl-diphospho-N-acetylmuramoyl-(N-acetylglucosamine)-L-alanyl-gamma-D-glutamyl-L-lysyl-D-alanyl-D-alanine. MurAc(oyl-L-Ala-D-gamma-Glu-L-Lys-D-Ala-D-Ala)-diphospho-undecaprenol + UDP-N-acetyl-alpha-D-glucosamine <=> Undecaprenyl-diphospho-N-acetylmuramoyl-(N-acetylglucosamine)-L-alanyl-gamma-D-glutamyl-L-lysyl-D-alanyl-D-alanine + UDP (R05662, EC 2.4.1.227). Catalysed by UDP-N-acetylglucosamine--N-acetylmuramyl-(pentapeptide) pyrophosphoryl-undecaprenol N-acetylglucosamine transferase: murG.
XTP <=> Xanthosine 5'-phosphate. XTP + H2O <=> Xanthosine 5'-phosphate + Diphosphate (R02720, EC 3.6.1.66). Catalysed by XTP/dITP diphosphohydrolase: yggV.
UDP-N-acetylmuramoyl-L-alanine <=> UDP-N-acetylmuramate. ATP + UDP-N-acetylmuramate + L-Alanine <=> ADP + Orthophosphate + UDP-N-acetylmuramoyl-L-alanine (R03193, EC 6.3.2.8). Catalysed by UDP-N-acetylmuramate--alanine ligase: murC.
3'-AMP <=> Adenosine. 3'-AMP + H2O <=> Adenosine + Orthophosphate (R01562, EC 3.1.3.6). Catalysed by 5'/3'-nucleotidase: surE.
3'-UMP <=> Uridine. 3'-UMP + H2O <=> Uridine + Orthophosphate (R01877, EC 3.1.3.6). Catalysed by 5'/3'-nucleotidase: surE.
L-Selenocysteine <=> L-Alanine + Hydrogen selenide. L-Selenocysteine + Reduced acceptor <=> Hydrogen selenide + L-Alanine + Acceptor (R03599, EC 4.4.1.16). Catalysed by cysteine desulfurase / selenocysteine lyase: yfhO_1 (CTDEC_0687).
Glutaminyl-tRNA <=> L-Glutamyl-tRNA(Gln). Glutaminyl-tRNA + L-Glutamate + Orthophosphate + ADP <=> L-Glutamyl-tRNA(Gln) + L-Glutamine + ATP + H2O (R03905, EC 6.3.5.7). Catalysed by aspartyl-tRNA(Asn)/glutamyl-tRNA(Gln) amidotransferase subunit A: gatA (CTDEC_0003); aspartyl-tRNA(Asn)/glutamyl-tRNA(Gln) amidotransferase subunit B: gatB (CTDEC_0004); aspartyl-tRNA(Asn)/glutamyl-tRNA(Gln) amidotransferase subunit C: gatC (CTDEC_0002).
3'-CMP <=> Cytidine. 3'-CMP + H2O <=> Cytidine + Orthophosphate (R02370, EC 3.1.3.6). Catalysed by 5'/3'-nucleotidase: surE.
L-Selenomethionine <=> Selenomethionyl-tRNA(Met). ATP + L-Selenomethionine + tRNA(Met) <=> AMP + Diphosphate + Selenomethionyl-tRNA(Met) (R04773, EC 6.1.1.10). Catalysed by methionyl-tRNA synthetase: metG (CTDEC_0032).
Guanosine 3'-phosphate <=> Guanosine. Guanosine 3'-phosphate + H2O <=> Guanosine + Orthophosphate (R02148, EC 3.1.3.6). Catalysed by 5'/3'-nucleotidase: surE.
(R)-Lipoate <=> Lipoyl-AMP. ATP + (R)-Lipoate <=> Diphosphate + Lipoyl-AMP (R07770, EC 6.3.1.20). Catalysed by lipoate---protein ligase: lplA_1, lplA_2.
(R)-Lipoate <=> Enzyme N6-(lipoyl)lysine. ATP + (R)-Lipoate + [Lipoyl-carrier protein]-L-lysine <=> Protein N6-(lipoyl)lysine + AMP + Diphosphate (R11143, EC 6.3.1.20). Catalysed by lipoate---protein ligase: lplA_1, lplA_2.
H. pylori KDO2-lipid IVA <=> Stearoyl-KDO2-lipid IVA. Octadecanoyl-[acyl-carrier protein] + H. pylori KDO2-lipid IVA <=> Stearoyl-KDO2-lipid IVA + Acyl-carrier protein (R12193, EC 2.3.1.-). Catalysed by Kdo2-lipid IVA lauroyltransferase/acyltransferase: htrB.
Acyl-[acyl-carrier protein] <=> Acyl phosphate. Acyl-[acyl-carrier protein] + Orthophosphate <=> Acyl phosphate + Acyl-carrier protein (R12240, EC 2.3.1.274). Catalysed by phosphate acyltransferase: plsX (CTDEC_0811).
(R)-Lipoate <=> Lipoylprotein. ATP + (R)-Lipoate + Glycine cleavage system H <=> Lipoylprotein + AMP + Diphosphate (R12433, EC 6.3.1.20). Catalysed by lipoate---protein ligase: lplA_1, lplA_2.
Dihydrolipoate <=> Dihydrolipoyl-AMP. ATP + Dihydrolipoate <=> Dihydrolipoyl-AMP + Diphosphate (R12434). Catalysed by lipoate---protein ligase: lplA_1, lplA_2.
Acyl-[acyl-carrier protein] + Malonyl-[acyl-carrier protein] <=> 3-Oxoacyl-[acyl-carrier protein] + CO2 + Acyl-carrier protein (R02768, EC 2.3.1.179). Catalysed by 3-oxoacyl-[acyl-carrier-protein] synthase II: fabF.

Other genes on the map
atpA (CTDEC_0308): V-type ATP synthase alpha chain [K02117; EC 7.1.2.2, 7.2.2.1]
atpB (CTDEC_0307): V-type sodium ATP synthase subunit B [K02118]
atpD (CTDEC_0306): V-type ATP synthase subunit D [K02120]
atpE (CTDEC_0310): V-type ATP synthase subunit E [K02121]
atpI (CTDEC_0305): V-type sodium ATP synthase subunit I [K02123]
atpK (CTDEC_0304): V-type sodium ATP synthase subunit K [K02124]
pbp3 (CTDEC_0270): Penicillin-binding protein [K03587; EC 3.4.16.4]
dacC (CTDEC_0551): D-alanyl-D-alanine carboxypeptidase [K07258; EC 3.4.16.4]

Modules complete in this genome
Shikimate pathway, phosphoenolpyruvate + erythrose-4P => chorismate (M00022)
Pyrimidine ribonucleotide biosynthesis, UMP => UDP/UTP,CDP/CTP (M00052)
Deoxyribonucleotide biosynthesis, ADP/GDP/CDP/UDP => dATP/dGTP/dCTP/dUTP (M00053)
Citrate cycle, second carbon oxidation, 2-oxoglutarate => oxaloacetate (M00011)
Glycolysis, core module involving three-carbon compounds (M00002)
Pentose phosphate pathway (Pentose phosphate cycle) (M00004)
Pentose phosphate pathway, oxidative phase, glucose-6P => ribulose-5P (M00006)
Pentose phosphate pathway, non-oxidative phase, fructose-6P => ribose-5P (M00007)
Heme biosynthesis, plants and bacteria, glutamate => heme (M00121)
Fatty acid biosynthesis, initiation (M00082)
Fatty acid biosynthesis, elongation (M00083)
Pyruvate oxidation, pyruvate => acetyl-CoA (M00307)
Phosphatidylethanolamine (PE) biosynthesis, PA => PS => PE (M00093)
Tetrahydrofolate biosynthesis, mediated by ribA and trpF, GTP => THF (M00840)
Glycogen biosynthesis, glucose-1P => glycogen/starch (M00854)
UDP-GlcNAc biosynthesis, prokaryotes, Fru-6P => UDP-GlcNAc (M00909)
